One subsystem of blankName (saracardoso/Metabolic_Models), a genome-scale metabolic model of Homo sapiens: 8 reactions and 9 genes.

reaction | equation | compartment | EC | gene rule | PMID
Phosphatidylinositol-3,4-Bisphosphate 4-Phosphatase | H2O + phosphatidylinositol-4,5-bisphosphate → 1-phosphatidyl-1D-myo-inositol-5-phosphate + Pi | nucleus | 3.1.3.66 | - | 11756679, 7556092, 7567999, 9295334, 9356448 Closed in the default model.
Phosphatidylinositol-3,4,5-Trisphosphate 3-Phosphatase | 1-phosphatidyl-1D-myo-inositol-5-phosphate + H2O → PI pool + Pi | nucleus | 3.1.3.67 | - | 7556092, 9367831 Closed in the default model.
Phospholipase D | H2O + PI pool → H+ + inositol + phosphatidate-LD-PI pool | cytosol | 3.1.4.4 | PLD2 | 3135804
Phospholipase D | H2O + PI pool → H+ + inositol + phosphatidate-LD-PI pool | endoplasmic reticulum | 3.1.4.4 | PLD1 | 3135804
Phosphatidylinositol-3,4-Bisphosphate 4-Phosphatase | H2O + phosphatidylinositol-4,5-bisphosphate ⇌ Pi + 1-phosphatidyl-1D-myo-inositol-5-phosphate | mitochondria | 3.1.3.66 | OXSM | 11756679, 7556092, 7567999, 9295334, 9356448
1-Phosphatidylinositol 4-Kinase | ATP + 1-phosphatidyl-1D-myo-inositol-5-phosphate → ADP + H+ + phosphatidylinositol-4,5-bisphosphate | mitochondria | 2.7.1.67 | PI4KB or PI4KA | 10358929, 11493657, 7961848, 9211928
1-Phosphatidylinositol-4-Phosphate 5-Kinase | ATP + phosphatidylinositol-3,5-bisphosphate → ADP + H+ + phosphatidylinositol-3,4,5-trisphosphate | endoplasmic reticulum | 2.7.1.68 | PIP4K2A or PIP4K2C or PIP4K2B | 10231032, 10358929, 11493657, 9211928
Phosphatidylinositol-3,4,5-Trisphosphate 3-Phosphatase | H2O + phosphatidylinositol-3,4,5-trisphosphate ⇌ phosphatidylinositol-3,5-bisphosphate + Pi | endoplasmic reticulum | 3.1.3.67 | TPTE2 | 7556092

Subsystem: Phosphatidylinositol phosphate metabolism